Transport in Homo sapiens (part 18 of 100)
Subsystem of EC_HMR (SysBioChalmers/EnzymeConstrained_humanModels), a genome-scale metabolic model of Homo sapiens. It holds 22879 reactions.
The model file names no subsystems; reactions are grouped by the subsystem or pathway that their identifiers have in BiGG, VMH, KEGG or MetaCyc, so a group may be only a fragment of its pathway.

- 4.76463e-06 prot_P48735 [peroxisome] + pmet_HMR_3958 [mitochondria] → AKG [mitochondria] + CO2 [mitochondria] + H+ [mitochondria] + NADPH [mitochondria]. (No2), no gene assigned.
- 4.76463e-06 prot_O75874 [peroxisome] + pmet_HMR_4111 [cytosol] → AKG [cytosol] + CO2 [cytosol]. (No1), no gene assigned.
- 4.76463e-06 prot_P48735 [peroxisome] + pmet_HMR_4111 [cytosol] → AKG [cytosol] + CO2 [cytosol]. (No2), no gene assigned.
- 4.76463e-06 prot_O75874 [peroxisome] + pmet_HMR_4112 [mitochondria] → AKG [mitochondria] + CO2 [mitochondria]. (No1), no gene assigned.
- 4.76463e-06 prot_P48735 [peroxisome] + pmet_HMR_4112 [mitochondria] → AKG [mitochondria] + CO2 [mitochondria]. (No2), no gene assigned.
- 3.85802e-09 prot_P40925 [peroxisome] + pmet_HMR_4139 [cytosol] → malate [cytosol] + NAD+ [cytosol]. (No1), no gene assigned.
- 3.85802e-09 prot_Q5I0G3 [peroxisome] + pmet_HMR_4139 [cytosol] → malate [cytosol] + NAD+ [cytosol]. (No2), no gene assigned.
- pmet_HMR_4147 [mitochondria] + 4.62963e-05 prot_Q14678 [peroxisome] → GDP [mitochondria] + Pi [mitochondria] + succinyl-CoA [mitochondria]. (No1), no gene assigned.
- 9.92063e-07 prot_Q9P2R7 [peroxisome] + pmet_HMR_4147 [mitochondria] → GDP [mitochondria] + Pi [mitochondria] + succinyl-CoA [mitochondria]. (No2), no gene assigned.
- 9.92063e-07 prot_P53597 [peroxisome] + pmet_HMR_4147 [mitochondria] → GDP [mitochondria] + Pi [mitochondria] + succinyl-CoA [mitochondria]. (No3), no gene assigned.
- 4.62963e-05 prot_Q96I99 [peroxisome] + pmet_HMR_4147 [mitochondria] → GDP [mitochondria] + Pi [mitochondria] + succinyl-CoA [mitochondria]. (No4), no gene assigned.
- 9.92063e-07 prot_Q9P2R7 [peroxisome] + pmet_HMR_4152 [mitochondria] → ATP [mitochondria] + CoA [mitochondria] + succinate [mitochondria]. (No1), no gene assigned.
- 9.92063e-07 prot_P53597 [peroxisome] + pmet_HMR_4152 [mitochondria] → ATP [mitochondria] + CoA [mitochondria] + succinate [mitochondria]. (No2), no gene assigned.
- 4.62963e-05 prot_Q96I99 [peroxisome] + pmet_HMR_4152 [mitochondria] → ATP [mitochondria] + CoA [mitochondria] + succinate [mitochondria]. (No3), no gene assigned.
- 0.000297619 prot_Q02218 [peroxisome] + pmet_HMR_4209 [mitochondria] → 3-carboxy-1-hydroxypropyl-ThPP [mitochondria] + CO2 [mitochondria]. (No1), no gene assigned.
- 0.000297619 prot_Q96HY7 [peroxisome] + pmet_HMR_4209 [mitochondria] → 3-carboxy-1-hydroxypropyl-ThPP [mitochondria] + CO2 [mitochondria]. (No2), no gene assigned.
- 3.97393e-06 prot_Q9ULD0 [peroxisome] + pmet_HMR_4209 [mitochondria] → 3-carboxy-1-hydroxypropyl-ThPP [mitochondria] + CO2 [mitochondria]. (No3), no gene assigned.
- pmet_HMR_4454 [cytosol] + 8.41751e-05 prot_P21399 [peroxisome] → isocitrate [cytosol]. (No1), no gene assigned.
- pmet_HMR_4454 [cytosol] + 8.41751e-05 prot_P48200 [peroxisome] → isocitrate [cytosol]. (No2), no gene assigned.
- pmet_HMR_4456 [mitochondria] + 8.41751e-05 prot_Q99798 [peroxisome] → isocitrate [mitochondria]. (No1), no gene assigned.
- 8.41751e-05 prot_P21399 [peroxisome] + pmet_HMR_4456 [mitochondria] → isocitrate [mitochondria]. (No2), no gene assigned.
- 8.41751e-05 prot_Q99798 [peroxisome] + pmet_HMR_4458 [mitochondria] → citrate [mitochondria]. (No1), no gene assigned.
- 8.41751e-05 prot_P21399 [peroxisome] + pmet_HMR_4458 [mitochondria] → citrate [mitochondria]. (No2), no gene assigned.
- 4.76463e-06 prot_O75874 [peroxisome] + pmet_HMR_4585 [cytosol] → isocitrate [cytosol] + NADP+ [cytosol]. (No1), no gene assigned.
- 4.76463e-06 prot_P48735 [peroxisome] + pmet_HMR_4585 [cytosol] → isocitrate [cytosol] + NADP+ [cytosol]. (No2), no gene assigned.
- 4.76463e-06 prot_O75874 [peroxisome] + pmet_HMR_4586 [mitochondria] → isocitrate [mitochondria] + NADP+ [mitochondria]. (No1), no gene assigned.
- 4.76463e-06 prot_P48735 [peroxisome] + pmet_HMR_4586 [mitochondria] → isocitrate [mitochondria] + NADP+ [mitochondria]. (No2), no gene assigned.
- 4.76463e-06 prot_O75874 [peroxisome] + pmet_HMR_4588 [mitochondria] → isocitrate [mitochondria] + NAD+ [mitochondria]. (No1), no gene assigned.
- 4.76463e-06 prot_P48735 [peroxisome] + pmet_HMR_4588 [mitochondria] → isocitrate [mitochondria] + NAD+ [mitochondria]. (No2), no gene assigned.
- 8.41751e-05 prot_Q99798 [peroxisome] + pmet_HMR_4589 [mitochondria] → isocitrate [mitochondria]. (No1), no gene assigned.
- 8.41751e-05 prot_P21399 [peroxisome] + pmet_HMR_4589 [mitochondria] → isocitrate [mitochondria]. (No2), no gene assigned.
- pmet_HMR_4652 [mitochondria] + 0.00516748 prot_P31040 [peroxisome] → succinate [mitochondria] + ubiquinone [mitochondria]. (No1), no gene assigned.
- pmet_HMR_4652 [mitochondria] + 0.00516748 prot_P21912 [peroxisome] → succinate [mitochondria] + ubiquinone [mitochondria]. (No2), no gene assigned.
- pmet_HMR_4652 [mitochondria] + 0.00516748 prot_Q99643 [peroxisome] → succinate [mitochondria] + ubiquinone [mitochondria]. (No3), no gene assigned.
- pmet_HMR_4652 [mitochondria] + 0.00516748 prot_O14521 [peroxisome] → succinate [mitochondria] + ubiquinone [mitochondria]. (No4), no gene assigned.
- 3.08985e-07 prot_P09622 [peroxisome] + pmet_HMR_5297 [mitochondria] → CO2 [mitochondria] + H+ [mitochondria] + NADH [mitochondria] + succinyl-CoA [mitochondria]. (No1), no gene assigned.
- 0.000297619 prot_Q02218 [peroxisome] + pmet_HMR_5297 [mitochondria] → CO2 [mitochondria] + H+ [mitochondria] + NADH [mitochondria] + succinyl-CoA [mitochondria]. (No2), no gene assigned.
- 1.41723e-07 prot_O00330 [peroxisome] + pmet_HMR_5297 [mitochondria] → CO2 [mitochondria] + H+ [mitochondria] + NADH [mitochondria] + succinyl-CoA [mitochondria]. (No3), no gene assigned.
- 1.41723e-07 prot_P36957 [peroxisome] + pmet_HMR_5297 [mitochondria] → CO2 [mitochondria] + H+ [mitochondria] + NADH [mitochondria] + succinyl-CoA [mitochondria]. (No4), no gene assigned.
- 0.000297619 prot_Q96HY7 [peroxisome] + pmet_HMR_5297 [mitochondria] → CO2 [mitochondria] + H+ [mitochondria] + NADH [mitochondria] + succinyl-CoA [mitochondria]. (No5), no gene assigned.
- 3.97393e-06 prot_Q9ULD0 [peroxisome] + pmet_HMR_5297 [mitochondria] → CO2 [mitochondria] + H+ [mitochondria] + NADH [mitochondria] + succinyl-CoA [mitochondria]. (No6), no gene assigned.
- 0.000297619 prot_Q02218 [peroxisome] + pmet_HMR_6411 [mitochondria] → CO2 [mitochondria] + S-succinyldihydrolipoamide [mitochondria]. (No1), no gene assigned.
- 0.000297619 prot_Q96HY7 [peroxisome] + pmet_HMR_6411 [mitochondria] → CO2 [mitochondria] + S-succinyldihydrolipoamide [mitochondria]. (No2), no gene assigned.
- 3.97393e-06 prot_Q9ULD0 [peroxisome] + pmet_HMR_6411 [mitochondria] → CO2 [mitochondria] + S-succinyldihydrolipoamide [mitochondria]. (No3), no gene assigned.
- 0.000297619 prot_Q02218 [peroxisome] + pmet_HMR_6413 [mitochondria] → S-succinyldihydrolipoamide [mitochondria] + thiamin-PP [mitochondria]. (No1), no gene assigned.
- 0.000297619 prot_Q96HY7 [peroxisome] + pmet_HMR_6413 [mitochondria] → S-succinyldihydrolipoamide [mitochondria] + thiamin-PP [mitochondria]. (No2), no gene assigned.
- 3.97393e-06 prot_Q9ULD0 [peroxisome] + pmet_HMR_6413 [mitochondria] → S-succinyldihydrolipoamide [mitochondria] + thiamin-PP [mitochondria]. (No3), no gene assigned.
- 0.00516748 prot_P31040 [peroxisome] + pmet_HMR_8743 [mitochondria] → FAD [mitochondria] + succinate [mitochondria]. (No1), no gene assigned.
- 0.00516748 prot_P21912 [peroxisome] + pmet_HMR_8743 [mitochondria] → FAD [mitochondria] + succinate [mitochondria]. (No2), no gene assigned.
- 0.00516748 prot_Q99643 [peroxisome] + pmet_HMR_8743 [mitochondria] → FAD [mitochondria] + succinate [mitochondria]. (No3), no gene assigned.
- 0.00516748 prot_O14521 [peroxisome] + pmet_HMR_8743 [mitochondria] → FAD [mitochondria] + succinate [mitochondria]. (No4), no gene assigned.
- 4.65289e-06 prot_P09972 [peroxisome] + pmet_HMR_8773 [cytosol] → DHAP [cytosol] + glycolaldehyde [cytosol]. (No1), no gene assigned.
- 4.65289e-06 prot_P05062 [peroxisome] + pmet_HMR_8773 [cytosol] → DHAP [cytosol] + glycolaldehyde [cytosol]. (No2), no gene assigned.
- 4.65289e-06 prot_P04075 [peroxisome] + pmet_HMR_8773 [cytosol] → DHAP [cytosol] + glycolaldehyde [cytosol]. (No3), no gene assigned.
- 5.24109e-06 prot_P43353 [peroxisome] + pmet_HMR_8775 [cytosol] → glycolate [cytosol] + H+ [cytosol] + NADH [cytosol]. (No1), no gene assigned.
- 4.11523e-06 prot_P51648 [peroxisome] + pmet_HMR_8775 [cytosol] → glycolate [cytosol] + H+ [cytosol] + NADH [cytosol]. (No2), no gene assigned.
- 5.24109e-06 prot_P30838 [peroxisome] + pmet_HMR_8775 [cytosol] → glycolate [cytosol] + H+ [cytosol] + NADH [cytosol]. (No3), no gene assigned.
- 5.24109e-06 prot_P48448 [peroxisome] + pmet_HMR_8775 [cytosol] → glycolate [cytosol] + H+ [cytosol] + NADH [cytosol]. (No4), no gene assigned.
- 3.6075e-05 prot_P49189 [peroxisome] + pmet_HMR_8775 [cytosol] → glycolate [cytosol] + H+ [cytosol] + NADH [cytosol]. (No5), no gene assigned.
- 0.0036075 prot_P49419 [peroxisome] + pmet_HMR_8775 [cytosol] → glycolate [cytosol] + H+ [cytosol] + NADH [cytosol]. (No6), no gene assigned.
- 5.24109e-06 prot_P47895 [peroxisome] + pmet_HMR_8775 [cytosol] → glycolate [cytosol] + H+ [cytosol] + NADH [cytosol]. (No7), no gene assigned.
- 4.11523e-06 prot_P51648 [peroxisome] + pmet_HMR_8778 [mitochondria] → glycolate [mitochondria] + H+ [mitochondria] + NADH [mitochondria]. (No1), no gene assigned.
- 4.11523e-06 prot_P05091 [peroxisome] + pmet_HMR_8778 [mitochondria] → glycolate [mitochondria] + H+ [mitochondria] + NADH [mitochondria]. (No2), no gene assigned.
- 4.11523e-06 prot_P30837 [peroxisome] + pmet_HMR_8778 [mitochondria] → glycolate [mitochondria] + H+ [mitochondria] + NADH [mitochondria]. (No3), no gene assigned.
- 3.6075e-05 prot_P49189 [peroxisome] + pmet_HMR_8778 [mitochondria] → glycolate [mitochondria] + H+ [mitochondria] + NADH [mitochondria]. (No4), no gene assigned.
- 0.0036075 prot_P49419 [peroxisome] + pmet_HMR_8778 [mitochondria] → glycolate [mitochondria] + H+ [mitochondria] + NADH [mitochondria]. (No5), no gene assigned.
- 0.00534188 prot_P07195 [peroxisome] + pmet_HMR_8780 [cytosol] → H+ [cytosol] + NADH [cytosol] + oxalate [cytosol]. (No1), no gene assigned.
- 0.00534188 prot_Q8IX04 [peroxisome] + pmet_HMR_8780 [cytosol] → H+ [cytosol] + NADH [cytosol] + oxalate [cytosol]. (No2), no gene assigned.
- 0.00534188 prot_P07864 [peroxisome] + pmet_HMR_8780 [cytosol] → H+ [cytosol] + NADH [cytosol] + oxalate [cytosol]. (No3), no gene assigned.
- 0.00534188 prot_Q6ZMR3 [peroxisome] + pmet_HMR_8780 [cytosol] → H+ [cytosol] + NADH [cytosol] + oxalate [cytosol]. (No4), no gene assigned.
- 1.85185e-07 prot_Q86WU2 [peroxisome] + pmet_HMR_8780 [cytosol] → H+ [cytosol] + NADH [cytosol] + oxalate [cytosol]. (No5), no gene assigned.
- 0.00534188 prot_Q9BYZ2 [peroxisome] + pmet_HMR_8780 [cytosol] → H+ [cytosol] + NADH [cytosol] + oxalate [cytosol]. (No6), no gene assigned.
- pmet_HMR_3975 [endoplasmic reticulum] + 4.62963e-06 prot_Q9H008 [peroxisome] → 2 Pi [endoplasmic reticulum]. (No1), no gene assigned.
- pmet_HMR_3975 [endoplasmic reticulum] + 4.62963e-06 prot_Q9H2U2 [peroxisome] → 2 Pi [endoplasmic reticulum]. (No2), no gene assigned.
- pmet_HMR_3975 [endoplasmic reticulum] + 4.62963e-06 prot_Q86TP1 [peroxisome] → 2 Pi [endoplasmic reticulum]. (No3), no gene assigned.
- pmet_HMR_3975 [endoplasmic reticulum] + 4.62963e-06 prot_Q15181 [peroxisome] → 2 Pi [endoplasmic reticulum]. (No4), no gene assigned.
- 4.62963e-06 prot_Q9H008 [peroxisome] + pmet_HMR_3977 [cytosol] → 2 Pi [cytosol]. (No1), no gene assigned.
- 4.62963e-06 prot_Q9H2U2 [peroxisome] + pmet_HMR_3977 [cytosol] → 2 Pi [cytosol]. (No2), no gene assigned.
- 4.62963e-06 prot_Q86TP1 [peroxisome] + pmet_HMR_3977 [cytosol] → 2 Pi [cytosol]. (No3), no gene assigned.
- 4.62963e-06 prot_Q15181 [peroxisome] + pmet_HMR_3977 [cytosol] → 2 Pi [cytosol]. (No4), no gene assigned.
- pmet_HMR_6911 [mitochondria] + 3.4125e-06 prot_P38117 [peroxisome] → FAD [mitochondria] + ubiquinol [mitochondria]. (No1), no gene assigned.
- pmet_HMR_6911 [mitochondria] + 3.4125e-06 prot_P13804 [peroxisome] → FAD [mitochondria] + ubiquinol [mitochondria]. (No2), no gene assigned.
- 3.4125e-06 prot_Q99643 [peroxisome] + pmet_HMR_6911 [mitochondria] → FAD [mitochondria] + ubiquinol [mitochondria]. (No3), no gene assigned.
- pmet_HMR_6911 [mitochondria] + 3.4125e-06 prot_Q16134 [peroxisome] → FAD [mitochondria] + ubiquinol [mitochondria]. (No4), no gene assigned.
- 4.62963e-06 prot_Q9H008 [peroxisome] + pmet_HMR_6912 [mitochondria] → 2 Pi [mitochondria]. (No1), no gene assigned.
- 4.62963e-06 prot_Q9H2U2 [peroxisome] + pmet_HMR_6912 [mitochondria] → 2 Pi [mitochondria]. (No2), no gene assigned.
- 4.62963e-06 prot_Q86TP1 [peroxisome] + pmet_HMR_6912 [mitochondria] → 2 Pi [mitochondria]. (No3), no gene assigned.
- 4.62963e-06 prot_Q15181 [peroxisome] + pmet_HMR_6912 [mitochondria] → 2 Pi [mitochondria]. (No4), no gene assigned.
- pmet_HMR_6914 [mitochondria] + 3.47222e-06 prot_Q7KZN9 [peroxisome] → 4 ferricytochrome C [mitochondria] + 4 H+ [cytosol] + 2 H2O [mitochondria]. (No1), no gene assigned.
- pmet_HMR_6914 [mitochondria] + 3.47222e-06 prot_P12074 [peroxisome] → 4 ferricytochrome C [mitochondria] + 4 H+ [cytosol] + 2 H2O [mitochondria]. (No2), no gene assigned.
- pmet_HMR_6914 [mitochondria] + 3.47222e-06 prot_P14406 [peroxisome] → 4 ferricytochrome C [mitochondria] + 4 H+ [cytosol] + 2 H2O [mitochondria]. (No3), no gene assigned.
- pmet_HMR_6914 [mitochondria] + 3.47222e-06 prot_O14548 [peroxisome] → 4 ferricytochrome C [mitochondria] + 4 H+ [cytosol] + 2 H2O [mitochondria]. (No4), no gene assigned.
- pmet_HMR_6914 [mitochondria] + 3.47222e-06 prot_P14854 [peroxisome] → 4 ferricytochrome C [mitochondria] + 4 H+ [cytosol] + 2 H2O [mitochondria]. (No5), no gene assigned.
- pmet_HMR_6914 [mitochondria] + 3.47222e-06 prot_P15954 [peroxisome] → 4 ferricytochrome C [mitochondria] + 4 H+ [cytosol] + 2 H2O [mitochondria]. (No6), no gene assigned.
- pmet_HMR_6914 [mitochondria] + 3.47222e-06 prot_Q96KJ9 [peroxisome] → 4 ferricytochrome C [mitochondria] + 4 H+ [cytosol] + 2 H2O [mitochondria]. (No7), no gene assigned.
- pmet_HMR_6914 [mitochondria] + 3.47222e-06 prot_P13073 [peroxisome] → 4 ferricytochrome C [mitochondria] + 4 H+ [cytosol] + 2 H2O [mitochondria]. (No8), no gene assigned.
- pmet_HMR_6914 [mitochondria] + 3.47222e-06 prot_P24311 [peroxisome] → 4 ferricytochrome C [mitochondria] + 4 H+ [cytosol] + 2 H2O [mitochondria]. (No9), no gene assigned.
- pmet_HMR_6914 [mitochondria] + 3.47222e-06 prot_P10606 [peroxisome] → 4 ferricytochrome C [mitochondria] + 4 H+ [cytosol] + 2 H2O [mitochondria]. (No10), no gene assigned.
- pmet_HMR_6914 [mitochondria] + 3.47222e-06 prot_Q14061 [peroxisome] → 4 ferricytochrome C [mitochondria] + 4 H+ [cytosol] + 2 H2O [mitochondria]. (No11), no gene assigned.
- pmet_HMR_6914 [mitochondria] + 3.47222e-06 prot_Q02221 [peroxisome] → 4 ferricytochrome C [mitochondria] + 4 H+ [cytosol] + 2 H2O [mitochondria]. (No12), no gene assigned.
- pmet_HMR_6914 [mitochondria] + 3.47222e-06 prot_Q6YFQ2 [peroxisome] → 4 ferricytochrome C [mitochondria] + 4 H+ [cytosol] + 2 H2O [mitochondria]. (No13), no gene assigned.
- pmet_HMR_6914 [mitochondria] + 3.47222e-06 prot_P24310 [peroxisome] → 4 ferricytochrome C [mitochondria] + 4 H+ [cytosol] + 2 H2O [mitochondria]. (No14), no gene assigned.
- pmet_HMR_6914 [mitochondria] + 3.47222e-06 prot_P09669 [peroxisome] → 4 ferricytochrome C [mitochondria] + 4 H+ [cytosol] + 2 H2O [mitochondria]. (No15), no gene assigned.
- pmet_HMR_6914 [mitochondria] + 3.47222e-06 prot_Q8TF08 [peroxisome] → 4 ferricytochrome C [mitochondria] + 4 H+ [cytosol] + 2 H2O [mitochondria]. (No16), no gene assigned.
- pmet_HMR_6914 [mitochondria] + 3.47222e-06 prot_P10176 [peroxisome] → 4 ferricytochrome C [mitochondria] + 4 H+ [cytosol] + 2 H2O [mitochondria]. (No17), no gene assigned.
- pmet_HMR_6914 [mitochondria] + 3.47222e-06 prot_P20674 [peroxisome] → 4 ferricytochrome C [mitochondria] + 4 H+ [cytosol] + 2 H2O [mitochondria]. (No18), no gene assigned.
- pmet_HMR_6914 [mitochondria] + 3.47222e-06 prot_Q7Z4L0 [peroxisome] → 4 ferricytochrome C [mitochondria] + 4 H+ [cytosol] + 2 H2O [mitochondria]. (No19), no gene assigned.
- pmet_HMR_6914 [mitochondria] + 3.47222e-06 prot_P00403 [peroxisome] → 4 ferricytochrome C [mitochondria] + 4 H+ [cytosol] + 2 H2O [mitochondria]. (No20), no gene assigned.
- pmet_HMR_6914 [mitochondria] + 3.47222e-06 prot_P00395 [peroxisome] → 4 ferricytochrome C [mitochondria] + 4 H+ [cytosol] + 2 H2O [mitochondria]. (No21), no gene assigned.
- pmet_HMR_6914 [mitochondria] + 3.47222e-06 prot_P00414 [peroxisome] → 4 ferricytochrome C [mitochondria] + 4 H+ [cytosol] + 2 H2O [mitochondria]. (No22), no gene assigned.
- ADP [mitochondria] + 4 H+ [cytosol] + Pi [mitochondria] → pmet_HMR_6916 [mitochondria]. (arm), no gene assigned.
- pmet_HMR_6916 [mitochondria] + 0.00126263 prot_P13569 [peroxisome] → ATP [mitochondria] + 4 H+ [mitochondria] + H2O [mitochondria]. (No1), no gene assigned.
- pmet_HMR_6916 [mitochondria] + 1.26263e-05 prot_P46063 [peroxisome] → ATP [mitochondria] + 4 H+ [mitochondria] + H2O [mitochondria]. (No2), no gene assigned.
- pmet_HMR_6916 [mitochondria] + 1.26263e-05 prot_Q96FC9 [peroxisome] → ATP [mitochondria] + 4 H+ [mitochondria] + H2O [mitochondria]. (No3), no gene assigned.
- pmet_HMR_6916 [mitochondria] + 1.86428e-06 prot_P98194 [peroxisome] → ATP [mitochondria] + 4 H+ [mitochondria] + H2O [mitochondria]. (No4), no gene assigned.
- pmet_HMR_6916 [mitochondria] + 0.0007548 prot_P50993 [peroxisome] → ATP [mitochondria] + 4 H+ [mitochondria] + H2O [mitochondria]. (No5), no gene assigned.
- pmet_HMR_6916 [mitochondria] + 2.13675e-05 prot_Q9UBP0 [peroxisome] → ATP [mitochondria] + 4 H+ [mitochondria] + H2O [mitochondria]. (No6), no gene assigned.
- pmet_HMR_6916 [mitochondria] + 2.20109e-08 prot_Q93050 [peroxisome] → ATP [mitochondria] + 4 H+ [mitochondria] + H2O [mitochondria]. (No7), no gene assigned.
- pmet_HMR_6916 [mitochondria] + 1.25125e-05 prot_P42285 [peroxisome] → ATP [mitochondria] + 4 H+ [mitochondria] + H2O [mitochondria]. (No8), no gene assigned.
- pmet_HMR_6916 [mitochondria] + 2.20109e-08 prot_Q9UI12 [peroxisome] → ATP [mitochondria] + 4 H+ [mitochondria] + H2O [mitochondria]. (No9), no gene assigned.
- 1.15741e-06 prot_Q9Y5L3 [peroxisome] + pmet_HMR_6916 [mitochondria] → ATP [mitochondria] + 4 H+ [mitochondria] + H2O [mitochondria]. (No10), no gene assigned.
- pmet_HMR_6916 [mitochondria] + 4.47848e-06 prot_O75110 [peroxisome] → ATP [mitochondria] + 4 H+ [mitochondria] + H2O [mitochondria]. (No11), no gene assigned.
- pmet_HMR_6916 [mitochondria] + 4.47848e-06 prot_Q9Y2G3 [peroxisome] → ATP [mitochondria] + 4 H+ [mitochondria] + H2O [mitochondria]. (No12), no gene assigned.
- pmet_HMR_6916 [mitochondria] + 1.86428e-06 prot_P23634 [peroxisome] → ATP [mitochondria] + 4 H+ [mitochondria] + H2O [mitochondria]. (No13), no gene assigned.
- pmet_HMR_6916 [mitochondria] + 1.86428e-06 prot_O75185 [peroxisome] → ATP [mitochondria] + 4 H+ [mitochondria] + H2O [mitochondria]. (No14), no gene assigned.
- pmet_HMR_6916 [mitochondria] + 1.25125e-05 prot_Q9UHI6 [peroxisome] → ATP [mitochondria] + 4 H+ [mitochondria] + H2O [mitochondria]. (No15), no gene assigned.
- pmet_HMR_6916 [mitochondria] + 1.25125e-05 prot_O15523 [peroxisome] → ATP [mitochondria] + 4 H+ [mitochondria] + H2O [mitochondria]. (No16), no gene assigned.
- pmet_HMR_6916 [mitochondria] + 1.25125e-05 prot_Q14562 [peroxisome] → ATP [mitochondria] + 4 H+ [mitochondria] + H2O [mitochondria]. (No17), no gene assigned.
- pmet_HMR_6916 [mitochondria] + 1.86428e-06 prot_Q16720 [peroxisome] → ATP [mitochondria] + 4 H+ [mitochondria] + H2O [mitochondria]. (No18), no gene assigned.
- pmet_HMR_6916 [mitochondria] + 4.47848e-06 prot_P98196 [peroxisome] → ATP [mitochondria] + 4 H+ [mitochondria] + H2O [mitochondria]. (No19), no gene assigned.
- pmet_HMR_6916 [mitochondria] + 2.20109e-08 prot_P54709 [peroxisome] → ATP [mitochondria] + 4 H+ [mitochondria] + H2O [mitochondria]. (No20), no gene assigned.
- pmet_HMR_6916 [mitochondria] + 1.86428e-06 prot_P20020 [peroxisome] → ATP [mitochondria] + 4 H+ [mitochondria] + H2O [mitochondria]. (No21), no gene assigned.
- pmet_HMR_6916 [mitochondria] + 2.20109e-08 prot_Q15904 [peroxisome] → ATP [mitochondria] + 4 H+ [mitochondria] + H2O [mitochondria]. (No22), no gene assigned.
- pmet_HMR_6916 [mitochondria] + 1.26263e-05 prot_P33993 [peroxisome] → ATP [mitochondria] + 4 H+ [mitochondria] + H2O [mitochondria]. (No23), no gene assigned.
- pmet_HMR_6916 [mitochondria] + 1.25125e-05 prot_Q9BXT6 [peroxisome] → ATP [mitochondria] + 4 H+ [mitochondria] + H2O [mitochondria]. (No24), no gene assigned.
- pmet_HMR_6916 [mitochondria] + 0.000326797 prot_P46459 [peroxisome] → ATP [mitochondria] + 4 H+ [mitochondria] + H2O [mitochondria]. (No25), no gene assigned.
- pmet_HMR_6916 [mitochondria] + 1.86428e-06 prot_Q93084 [peroxisome] → ATP [mitochondria] + 4 H+ [mitochondria] + H2O [mitochondria]. (No26), no gene assigned.
- pmet_HMR_6916 [mitochondria] + 0.000294207 prot_P54707 [peroxisome] → ATP [mitochondria] + 4 H+ [mitochondria] + H2O [mitochondria]. (No27), no gene assigned.
- pmet_HMR_6916 [mitochondria] + 1.26263e-05 prot_Q14566 [peroxisome] → ATP [mitochondria] + 4 H+ [mitochondria] + H2O [mitochondria]. (No28), no gene assigned.
- pmet_HMR_6916 [mitochondria] + 1.25125e-05 prot_Q92499 [peroxisome] → ATP [mitochondria] + 4 H+ [mitochondria] + H2O [mitochondria]. (No29), no gene assigned.
- pmet_HMR_6916 [mitochondria] + 1.25125e-05 prot_Q9NXZ2 [peroxisome] → ATP [mitochondria] + 4 H+ [mitochondria] + H2O [mitochondria]. (No30), no gene assigned.
- pmet_HMR_6916 [mitochondria] + 4.47848e-06 prot_O43520 [peroxisome] → ATP [mitochondria] + 4 H+ [mitochondria] + H2O [mitochondria]. (No31), no gene assigned.
- pmet_HMR_6916 [mitochondria] + 1.26263e-05 prot_P46100 [peroxisome] → ATP [mitochondria] + 4 H+ [mitochondria] + H2O [mitochondria]. (No32), no gene assigned.
- pmet_HMR_6916 [mitochondria] + 1.25125e-05 prot_Q9NVP1 [peroxisome] → ATP [mitochondria] + 4 H+ [mitochondria] + H2O [mitochondria]. (No33), no gene assigned.
- pmet_HMR_6916 [mitochondria] + 1.25125e-05 prot_Q9GZR7 [peroxisome] → ATP [mitochondria] + 4 H+ [mitochondria] + H2O [mitochondria]. (No34), no gene assigned.
- pmet_HMR_6916 [mitochondria] + 2.20109e-08 prot_P30049 [peroxisome] → ATP [mitochondria] + 4 H+ [mitochondria] + H2O [mitochondria]. (No35), no gene assigned.
- pmet_HMR_6916 [mitochondria] + 1.25125e-05 prot_Q92841 [peroxisome] → ATP [mitochondria] + 4 H+ [mitochondria] + H2O [mitochondria]. (No36), no gene assigned.
- pmet_HMR_6916 [mitochondria] + 1.26263e-05 prot_P33992 [peroxisome] → ATP [mitochondria] + 4 H+ [mitochondria] + H2O [mitochondria]. (No37), no gene assigned.
- pmet_HMR_6916 [mitochondria] + 2.20109e-08 prot_Q9Y5K8 [peroxisome] → ATP [mitochondria] + 4 H+ [mitochondria] + H2O [mitochondria]. (No38), no gene assigned.
- pmet_HMR_6916 [mitochondria] + 1.26263e-05 prot_Q9HCK8 [peroxisome] → ATP [mitochondria] + 4 H+ [mitochondria] + H2O [mitochondria]. (No39), no gene assigned.
- pmet_HMR_6916 [mitochondria] + 2.20109e-08 prot_O15066 [peroxisome] → ATP [mitochondria] + 4 H+ [mitochondria] + H2O [mitochondria]. (No40), no gene assigned.
- pmet_HMR_6916 [mitochondria] + 1.25125e-05 prot_Q9H5Z1 [peroxisome] → ATP [mitochondria] + 4 H+ [mitochondria] + H2O [mitochondria]. (No41), no gene assigned.
- pmet_HMR_6916 [mitochondria] + 2.20109e-08 prot_Q9UN42 [peroxisome] → ATP [mitochondria] + 4 H+ [mitochondria] + H2O [mitochondria]. (No42), no gene assigned.
- pmet_HMR_6916 [mitochondria] + 4.47848e-06 prot_Q8NB49 [peroxisome] → ATP [mitochondria] + 4 H+ [mitochondria] + H2O [mitochondria]. (No43), no gene assigned.
- pmet_HMR_6916 [mitochondria] + 2.13675e-05 prot_Q9BW62 [peroxisome] → ATP [mitochondria] + 4 H+ [mitochondria] + H2O [mitochondria]. (No44), no gene assigned.
- pmet_HMR_6916 [mitochondria] + 4.47848e-06 prot_Q8TF62 [peroxisome] → ATP [mitochondria] + 4 H+ [mitochondria] + H2O [mitochondria]. (No45), no gene assigned.
- pmet_HMR_6916 [mitochondria] + 1.26263e-05 prot_P33991 [peroxisome] → ATP [mitochondria] + 4 H+ [mitochondria] + H2O [mitochondria]. (No46), no gene assigned.
- pmet_HMR_6916 [mitochondria] + 1.26263e-05 prot_P18074 [peroxisome] → ATP [mitochondria] + 4 H+ [mitochondria] + H2O [mitochondria]. (No47), no gene assigned.
- pmet_HMR_6916 [mitochondria] + 0.0007548 prot_P13637 [peroxisome] → ATP [mitochondria] + 4 H+ [mitochondria] + H2O [mitochondria]. (No48), no gene assigned.
- pmet_HMR_6916 [mitochondria] + 1.25125e-05 prot_Q9Y6V7 [peroxisome] → ATP [mitochondria] + 4 H+ [mitochondria] + H2O [mitochondria]. (No49), no gene assigned.
- pmet_HMR_6916 [mitochondria] + 0.000294207 prot_P20648 [peroxisome] → ATP [mitochondria] + 4 H+ [mitochondria] + H2O [mitochondria]. (No50), no gene assigned.
- pmet_HMR_6918 [mitochondria] + 4.16458e-06 prot_P31930 [peroxisome] → 2 ferrocytochrome C [mitochondria] + 4 H+ [cytosol] + ubiquinone [mitochondria]. (No1), no gene assigned.
- pmet_HMR_6918 [mitochondria] + 4.16458e-06 prot_O14957 [peroxisome] → 2 ferrocytochrome C [mitochondria] + 4 H+ [cytosol] + ubiquinone [mitochondria]. (No2), no gene assigned.
- pmet_HMR_6918 [mitochondria] + 4.16458e-06 prot_P22695 [peroxisome] → 2 ferrocytochrome C [mitochondria] + 4 H+ [cytosol] + ubiquinone [mitochondria]. (No3), no gene assigned.
- pmet_HMR_6918 [mitochondria] + 4.16458e-06 prot_P14927 [peroxisome] → 2 ferrocytochrome C [mitochondria] + 4 H+ [cytosol] + ubiquinone [mitochondria]. (No4), no gene assigned.
- pmet_HMR_6918 [mitochondria] + 4.16458e-06 prot_O14949 [peroxisome] → 2 ferrocytochrome C [mitochondria] + 4 H+ [cytosol] + ubiquinone [mitochondria]. (No5), no gene assigned.
- pmet_HMR_6918 [mitochondria] + 4.16458e-06 prot_P47985 [peroxisome] → 2 ferrocytochrome C [mitochondria] + 4 H+ [cytosol] + ubiquinone [mitochondria]. (No6), no gene assigned.
- pmet_HMR_6918 [mitochondria] + 4.16458e-06 prot_P07919 [peroxisome] → 2 ferrocytochrome C [mitochondria] + 4 H+ [cytosol] + ubiquinone [mitochondria]. (No7), no gene assigned.
- pmet_HMR_6918 [mitochondria] + 4.16458e-06 prot_P08574 [peroxisome] → 2 ferrocytochrome C [mitochondria] + 4 H+ [cytosol] + ubiquinone [mitochondria]. (No8), no gene assigned.
- pmet_HMR_6918 [mitochondria] + 4.16458e-06 prot_Q9UDW1 [peroxisome] → 2 ferrocytochrome C [mitochondria] + 4 H+ [cytosol] + ubiquinone [mitochondria]. (No9), no gene assigned.
- pmet_HMR_6918 [mitochondria] + 4.16458e-06 prot_P00156 [peroxisome] → 2 ferrocytochrome C [mitochondria] + 4 H+ [cytosol] + ubiquinone [mitochondria]. (No10), no gene assigned.
- pmet_HMR_6921 [mitochondria] + 4.10307e-07 prot_O14561 [peroxisome] → 4 H+ [cytosol] + NAD+ [mitochondria] + ubiquinol [mitochondria]. (No1), no gene assigned.
- pmet_HMR_6921 [mitochondria] + 4.10307e-07 prot_P28331 [peroxisome] → 4 H+ [cytosol] + NAD+ [mitochondria] + ubiquinol [mitochondria]. (No2), no gene assigned.
- pmet_HMR_6921 [mitochondria] + 4.10307e-07 prot_O95168 [peroxisome] → 4 H+ [cytosol] + NAD+ [mitochondria] + ubiquinol [mitochondria]. (No3), no gene assigned.
- pmet_HMR_6921 [mitochondria] + 4.10307e-07 prot_O95178 [peroxisome] → 4 H+ [cytosol] + NAD+ [mitochondria] + ubiquinol [mitochondria]. (No4), no gene assigned.
- pmet_HMR_6921 [mitochondria] + 4.10307e-07 prot_P17568 [peroxisome] → 4 H+ [cytosol] + NAD+ [mitochondria] + ubiquinol [mitochondria]. (No5), no gene assigned.
- 0.000292398 prot_Q5JPH6 [peroxisome] + pmet_HMR_6921 [mitochondria] → 4 H+ [cytosol] + NAD+ [mitochondria] + ubiquinol [mitochondria]. (No6), no gene assigned.
- pmet_HMR_6921 [mitochondria] + 4.10307e-07 prot_O43677 [peroxisome] → 4 H+ [cytosol] + NAD+ [mitochondria] + ubiquinol [mitochondria]. (No7), no gene assigned.
- pmet_HMR_6921 [mitochondria] + 4.10307e-07 prot_O00217 [peroxisome] → 4 H+ [cytosol] + NAD+ [mitochondria] + ubiquinol [mitochondria]. (No8), no gene assigned.
- pmet_HMR_6921 [mitochondria] + 4.10307e-07 prot_Q13123 [peroxisome] → 4 H+ [cytosol] + NAD+ [mitochondria] + ubiquinol [mitochondria]. (No9), no gene assigned.
- pmet_HMR_6921 [mitochondria] + 4.10307e-07 prot_O75251 [peroxisome] → 4 H+ [cytosol] + NAD+ [mitochondria] + ubiquinol [mitochondria]. (No10), no gene assigned.
- pmet_HMR_6921 [mitochondria] + 4.10307e-07 prot_O43676 [peroxisome] → 4 H+ [cytosol] + NAD+ [mitochondria] + ubiquinol [mitochondria]. (No11), no gene assigned.
- pmet_HMR_6921 [mitochondria] + 4.10307e-07 prot_P51970 [peroxisome] → 4 H+ [cytosol] + NAD+ [mitochondria] + ubiquinol [mitochondria]. (No12), no gene assigned.
- pmet_HMR_6921 [mitochondria] + 4.10307e-07 prot_O15239 [peroxisome] → 4 H+ [cytosol] + NAD+ [mitochondria] + ubiquinol [mitochondria]. (No13), no gene assigned.
- pmet_HMR_6921 [mitochondria] + 4.10307e-07 prot_Q16718 [peroxisome] → 4 H+ [cytosol] + NAD+ [mitochondria] + ubiquinol [mitochondria]. (No14), no gene assigned.
- pmet_HMR_6921 [mitochondria] + 4.10307e-07 prot_O95299 [peroxisome] → 4 H+ [cytosol] + NAD+ [mitochondria] + ubiquinol [mitochondria]. (No15), no gene assigned.
- pmet_HMR_6921 [mitochondria] + 4.10307e-07 prot_O43678 [peroxisome] → 4 H+ [cytosol] + NAD+ [mitochondria] + ubiquinol [mitochondria]. (No16), no gene assigned.
- pmet_HMR_6921 [mitochondria] + 4.10307e-07 prot_O43674 [peroxisome] → 4 H+ [cytosol] + NAD+ [mitochondria] + ubiquinol [mitochondria]. (No17), no gene assigned.
- pmet_HMR_6921 [mitochondria] + 4.10307e-07 prot_Q16795 [peroxisome] → 4 H+ [cytosol] + NAD+ [mitochondria] + ubiquinol [mitochondria]. (No18), no gene assigned.
- pmet_HMR_6921 [mitochondria] + 4.10307e-07 prot_O96000 [peroxisome] → 4 H+ [cytosol] + NAD+ [mitochondria] + ubiquinol [mitochondria]. (No19), no gene assigned.
- pmet_HMR_6921 [mitochondria] + 4.10307e-07 prot_O75380 [peroxisome] → 4 H+ [cytosol] + NAD+ [mitochondria] + ubiquinol [mitochondria]. (No20), no gene assigned.
- pmet_HMR_6921 [mitochondria] + 4.10307e-07 prot_Q9NX14 [peroxisome] → 4 H+ [cytosol] + NAD+ [mitochondria] + ubiquinol [mitochondria]. (No21), no gene assigned.
- pmet_HMR_6921 [mitochondria] + 4.10307e-07 prot_Q9Y6M9 [peroxisome] → 4 H+ [cytosol] + NAD+ [mitochondria] + ubiquinol [mitochondria]. (No22), no gene assigned.
- pmet_HMR_6921 [mitochondria] + 4.10307e-07 prot_O95298 [peroxisome] → 4 H+ [cytosol] + NAD+ [mitochondria] + ubiquinol [mitochondria]. (No23), no gene assigned.
- pmet_HMR_6921 [mitochondria] + 4.10307e-07 prot_O75306 [peroxisome] → 4 H+ [cytosol] + NAD+ [mitochondria] + ubiquinol [mitochondria]. (No24), no gene assigned.
- pmet_HMR_6921 [mitochondria] + 4.10307e-07 prot_P56181 [peroxisome] → 4 H+ [cytosol] + NAD+ [mitochondria] + ubiquinol [mitochondria]. (No25), no gene assigned.
- pmet_HMR_6921 [mitochondria] + 4.10307e-07 prot_O43181 [peroxisome] → 4 H+ [cytosol] + NAD+ [mitochondria] + ubiquinol [mitochondria]. (No26), no gene assigned.
- pmet_HMR_6921 [mitochondria] + 4.10307e-07 prot_O95139 [peroxisome] → 4 H+ [cytosol] + NAD+ [mitochondria] + ubiquinol [mitochondria]. (No27), no gene assigned.
- pmet_HMR_6921 [mitochondria] + 4.10307e-07 prot_O95169 [peroxisome] → 4 H+ [cytosol] + NAD+ [mitochondria] + ubiquinol [mitochondria]. (No28), no gene assigned.
- pmet_HMR_6921 [mitochondria] + 4.10307e-07 prot_P49821 [peroxisome] → 4 H+ [cytosol] + NAD+ [mitochondria] + ubiquinol [mitochondria]. (No29), no gene assigned.
- pmet_HMR_6921 [mitochondria] + 4.10307e-07 prot_O43920 [peroxisome] → 4 H+ [cytosol] + NAD+ [mitochondria] + ubiquinol [mitochondria]. (No30), no gene assigned.
- pmet_HMR_6921 [mitochondria] + 4.10307e-07 prot_O95167 [peroxisome] → 4 H+ [cytosol] + NAD+ [mitochondria] + ubiquinol [mitochondria]. (No31), no gene assigned.
- pmet_HMR_6921 [mitochondria] + 4.10307e-07 prot_Q86Y39 [peroxisome] → 4 H+ [cytosol] + NAD+ [mitochondria] + ubiquinol [mitochondria]. (No32), no gene assigned.
- pmet_HMR_6921 [mitochondria] + 4.10307e-07 prot_P19404 [peroxisome] → 4 H+ [cytosol] + NAD+ [mitochondria] + ubiquinol [mitochondria]. (No33), no gene assigned.
- pmet_HMR_6921 [mitochondria] + 4.10307e-07 prot_O75438 [peroxisome] → 4 H+ [cytosol] + NAD+ [mitochondria] + ubiquinol [mitochondria]. (No34), no gene assigned.
- pmet_HMR_6921 [mitochondria] + 4.10307e-07 prot_Q9UI09 [peroxisome] → 4 H+ [cytosol] + NAD+ [mitochondria] + ubiquinol [mitochondria]. (No35), no gene assigned.
- pmet_HMR_6921 [mitochondria] + 4.10307e-07 prot_P56556 [peroxisome] → 4 H+ [cytosol] + NAD+ [mitochondria] + ubiquinol [mitochondria]. (No36), no gene assigned.
- pmet_HMR_6921 [mitochondria] + 4.10307e-07 prot_Q9NRX3 [peroxisome] → 4 H+ [cytosol] + NAD+ [mitochondria] + ubiquinol [mitochondria]. (No37), no gene assigned.
- pmet_HMR_6921 [mitochondria] + 4.10307e-07 prot_Q9P0J0 [peroxisome] → 4 H+ [cytosol] + NAD+ [mitochondria] + ubiquinol [mitochondria]. (No38), no gene assigned.
- pmet_HMR_6921 [mitochondria] + 4.10307e-07 prot_O00483 [peroxisome] → 4 H+ [cytosol] + NAD+ [mitochondria] + ubiquinol [mitochondria]. (No39), no gene assigned.
- pmet_HMR_6921 [mitochondria] + 1.31337e-06 prot_P03923 [peroxisome] → 4 H+ [cytosol] + NAD+ [mitochondria] + ubiquinol [mitochondria]. (No40), no gene assigned.
- pmet_HMR_6921 [mitochondria] + 1.31337e-06 prot_P03891 [peroxisome] → 4 H+ [cytosol] + NAD+ [mitochondria] + ubiquinol [mitochondria]. (No41), no gene assigned.
- pmet_HMR_6921 [mitochondria] + 1.31337e-06 prot_P03915 [peroxisome] → 4 H+ [cytosol] + NAD+ [mitochondria] + ubiquinol [mitochondria]. (No42), no gene assigned.
- pmet_HMR_6921 [mitochondria] + 1.31337e-06 prot_P03897 [peroxisome] → 4 H+ [cytosol] + NAD+ [mitochondria] + ubiquinol [mitochondria]. (No43), no gene assigned.
- pmet_HMR_6921 [mitochondria] + 1.31337e-06 prot_P03905 [peroxisome] → 4 H+ [cytosol] + NAD+ [mitochondria] + ubiquinol [mitochondria]. (No44), no gene assigned.
- pmet_HMR_6921 [mitochondria] + 1.31337e-06 prot_P03886 [peroxisome] → 4 H+ [cytosol] + NAD+ [mitochondria] + ubiquinol [mitochondria]. (No45), no gene assigned.
- pmet_HMR_6921 [mitochondria] + 1.31337e-06 prot_P03901 [peroxisome] → 4 H+ [cytosol] + NAD+ [mitochondria] + ubiquinol [mitochondria]. (No46), no gene assigned.
- pmet_HMR_6921 [mitochondria] + 4.10307e-07 prot_O75489 [peroxisome] → 4 H+ [cytosol] + NAD+ [mitochondria] + ubiquinol [mitochondria]. (No47), no gene assigned.
- pmet_HMR_3960 [cytosol] + 6.94444e-09 prot_P08294 [peroxisome] → H2O2 [cytosol] + O2 [cytosol]. (No1), no gene assigned.
- pmet_HMR_3960 [cytosol] + 6.94444e-09 prot_P04179 [peroxisome] → H2O2 [cytosol] + O2 [cytosol]. (No2), no gene assigned.
- pmet_HMR_3960 [cytosol] + 6.94444e-09 prot_P00441 [peroxisome] → H2O2 [cytosol] + O2 [cytosol]. (No3), no gene assigned.
- 2 H2O2 [cytosol] + 6.61376e-05 prot_Q6IB77 [peroxisome] → 2 H2O [cytosol] + O2 [cytosol]. (No1), no gene assigned.
- 2 H2O2 [mitochondria] + 6.61376e-05 prot_Q6IB77 [peroxisome] → 2 H2O [mitochondria] + O2 [mitochondria]. (No1), no gene assigned.
- 2 H+ [extracellular] + 2 O2- [extracellular] + 6.94444e-09 prot_P08294 [peroxisome] → H2O2 [extracellular] + O2 [extracellular]. (No1), no gene assigned.
- 2 H+ [mitochondria] + 2 O2- [mitochondria] + 6.94444e-09 prot_P04179 [peroxisome] → H2O2 [mitochondria] + O2 [mitochondria]. (No1), no gene assigned.
- 2 H+ [nucleus] + 2 O2- [nucleus] + 6.94444e-09 prot_P00441 [peroxisome] → H2O2 [nucleus] + O2 [nucleus]. (No1), no gene assigned.
- pmet_HMR_0156 [cytosol] + 4.59137e-06 prot_Q53FZ2 [peroxisome] → ATP [cytosol] + butyrate [cytosol] + CoA [cytosol]. (No1), no gene assigned.
- pmet_HMR_0156 [cytosol] + 4.59137e-06 prot_Q68CK6 [peroxisome] → ATP [cytosol] + butyrate [cytosol] + CoA [cytosol]. (No2), no gene assigned.
- pmet_HMR_0156 [cytosol] + 4.59137e-06 prot_Q08AH1 [peroxisome] → ATP [cytosol] + butyrate [cytosol] + CoA [cytosol]. (No3), no gene assigned.
- pmet_HMR_0156 [cytosol] + 4.59137e-06 prot_Q6NUN0 [peroxisome] → ATP [cytosol] + butyrate [cytosol] + CoA [cytosol]. (No4), no gene assigned.
- pmet_HMR_0156 [cytosol] + 4.59137e-06 prot_Q08AH3 [peroxisome] → ATP [cytosol] + butyrate [cytosol] + CoA [cytosol]. (No5), no gene assigned.
- pmet_HMR_0156 [cytosol] + 4.59137e-06 prot_P0C7M7 [peroxisome] → ATP [cytosol] + butyrate [cytosol] + CoA [cytosol]. (No6), no gene assigned.
- 4.59137e-06 prot_Q53FZ2 [peroxisome] + pmet_HMR_0165 [cytosol] → ATP [cytosol] + CoA [cytosol] + valeric acid [cytosol]. (No1), no gene assigned.
- 4.59137e-06 prot_Q68CK6 [peroxisome] + pmet_HMR_0165 [cytosol] → ATP [cytosol] + CoA [cytosol] + valeric acid [cytosol]. (No2), no gene assigned.
- 4.59137e-06 prot_Q08AH1 [peroxisome] + pmet_HMR_0165 [cytosol] → ATP [cytosol] + CoA [cytosol] + valeric acid [cytosol]. (No3), no gene assigned.
- 4.59137e-06 prot_Q6NUN0 [peroxisome] + pmet_HMR_0165 [cytosol] → ATP [cytosol] + CoA [cytosol] + valeric acid [cytosol]. (No4), no gene assigned.
- 4.59137e-06 prot_Q08AH3 [peroxisome] + pmet_HMR_0165 [cytosol] → ATP [cytosol] + CoA [cytosol] + valeric acid [cytosol]. (No5), no gene assigned.
- 4.59137e-06 prot_P0C7M7 [peroxisome] + pmet_HMR_0165 [cytosol] → ATP [cytosol] + CoA [cytosol] + valeric acid [cytosol]. (No6), no gene assigned.
- 4.59137e-06 prot_Q53FZ2 [peroxisome] + pmet_HMR_0168 [cytosol] → ATP [cytosol] + CoA [cytosol] + hexanoic acid [cytosol]. (No1), no gene assigned.
- 4.59137e-06 prot_Q68CK6 [peroxisome] + pmet_HMR_0168 [cytosol] → ATP [cytosol] + CoA [cytosol] + hexanoic acid [cytosol]. (No2), no gene assigned.
- 4.59137e-06 prot_Q08AH1 [peroxisome] + pmet_HMR_0168 [cytosol] → ATP [cytosol] + CoA [cytosol] + hexanoic acid [cytosol]. (No3), no gene assigned.
- 4.59137e-06 prot_Q6NUN0 [peroxisome] + pmet_HMR_0168 [cytosol] → ATP [cytosol] + CoA [cytosol] + hexanoic acid [cytosol]. (No4), no gene assigned.
- 4.59137e-06 prot_Q08AH3 [peroxisome] + pmet_HMR_0168 [cytosol] → ATP [cytosol] + CoA [cytosol] + hexanoic acid [cytosol]. (No5), no gene assigned.
- 4.59137e-06 prot_P0C7M7 [peroxisome] + pmet_HMR_0168 [cytosol] → ATP [cytosol] + CoA [cytosol] + hexanoic acid [cytosol]. (No6), no gene assigned.